pentose phosphate pathway (partial) in an organism or community that the file does not name
Subsystem of filtered-Reactions.tbl (DriesClose/Validation-PaRMMoSaHN), a genome-scale metabolic model of an organism or community that the file does not name. It holds 11 reactions and 3 genes.

- D-Ribulose5-phosphate <-> D-Xylulose5-phosphate in the cytosol. D-Ribulose-5-phosphate 3-epimerase (EC 5.1.3.1), encoded by KDHFCO_05000 or KDHFCO_11400. KEGG R01529; MetaNetX MNXR104083.
- D-fructose-6-phosphate + Glyceraldehyde3-phosphate <-> D-Xylulose5-phosphate + D-Erythrose4-phosphate in the cytosol. D-Fructose 6-phosphate:D-glyceraldehyde-3-phosphate glycolaldehyde transferase (EC 2.2.1.1), encoded by KDHFCO_04545. KEGG R01067; MetaNetX MNXR106812.
- Glyceraldehyde3-phosphate + Sedoheptulose7-phosphate <-> ribose-5-phosphate + D-Xylulose5-phosphate in the cytosol. Sedoheptulose-7-phosphate:D-glyceraldehyde-3-phosphate glycolaldehyde transferase (EC 2.2.1.1), encoded by KDHFCO_04545. MetaNetX MNXR107105.
- ribose-5-phosphate + Aminofructose 6-phosphate <-> Sedoheptulose7-phosphate + Iminoerythrose 4-phosphate in the cytosol. sedoheptulose-7-phosphate:D-glyceraldehyde-3-phosphate glycolaldehydetransferase (EC 2.2.1.1), encoded by KDHFCO_04545. MetaNetX MNXR110376.
- TPP + Sedoheptulose7-phosphate <-> ribose-5-phosphate + 2-(1,2-Dihydroxyethyl)-TPP in the cytosol. D-Sedoheptulose-7-phosphate:thiamin diphosphate glycolaldehydetransferase (EC 2.2.1.1), encoded by KDHFCO_04545. MetaNetX MNXR110600.
- TPP + D-Xylulose5-phosphate <-> Glyceraldehyde3-phosphate + 2-(1,2-Dihydroxyethyl)-TPP in the cytosol. D-xylulose-5-phosphate:thiamin diphosphate glycolaldehydetransferase (EC 2.2.1.1), encoded by KDHFCO_04545. KEGG R06861; MetaNetX MNXR110598.
- Glyceraldehyde3-phosphate + Sedoheptulose7-phosphate <-> D-Xylulose5-phosphate + alpha-D-Ribose 5-phosphate in the cytosol. Sedoheptulose-7-phosphate:D-glyceraldehyde-3-phosphate glycolaldehyde transferase (EC 2.2.1.1), encoded by KDHFCO_04545.
- Glyceraldehyde3-phosphate + 6-O-phosphonato-beta-D-fructofuranose <-> D-Xylulose5-phosphate + D-Erythrose4-phosphate in the cytosol. beta-D-Fructose 6-phosphate:D-glyceraldehyde-3-phosphate glycolaldehyde transferase (EC 2.2.1.1), encoded by KDHFCO_04545.
- Aminofructose 6-phosphate + alpha-D-Ribose 5-phosphate <-> Sedoheptulose7-phosphate + Iminoerythrose 4-phosphate in the cytosol. sedoheptulose-7-phosphate:D-glyceraldehyde-3-phosphate glycolaldehydetransferase (EC 2.2.1.1), encoded by KDHFCO_04545.
- TPP + Sedoheptulose7-phosphate <-> 2-(1,2-Dihydroxyethyl)-TPP + alpha-D-Ribose 5-phosphate in the cytosol. D-Sedoheptulose-7-phosphate:thiamin diphosphate glycolaldehydetransferase (EC 2.2.1.1), encoded by KDHFCO_04545.
- L-ribulose-5-phosphate <-> L-Xylulose 5-phosphate in the cytosol. Ribulose Phosphate 3 Epimerase (EC 5.1.3.1), encoded by KDHFCO_05000 or KDHFCO_11400.